UWOPS05-227.2 (cdanielmachado/yeast_36_strains): Fatty acid elongation
Organism: Saccharomyces cerevisiae S288C
6 reactions and 4 genes.
The model file names no subsystems; reactions are grouped by the subsystem or pathway that their identifiers have in BiGG, VMH, KEGG or MetaCyc, so a group may be only a fragment of its pathway.

reaction | equation | compartment | EC | gene rule | PMID
FAS80COA_L: Fatty acyl CoA synthase  n C80CoA   lumped reaction | Acetyl-CoA + 9 H+ + 3 Malonyl CoA + 6 Nicotinamide adenine dinucleotide phosphate - reduced -> 3 CO2 + 3 Coenzyme A + 3 H2O + 6 Nicotinamide adenine dinucleotide phosphate + Octanoyl-CoA (n-C8:0CoA) | cytosol | 2.3.1.86 | ACC1 and ACB1 and FAS2 and FAS1 | -
FAS100COA: Fatty acyl CoA synthase  n C100CoA | 3 H+ + Malonyl CoA + 2 Nicotinamide adenine dinucleotide phosphate - reduced + Octanoyl-CoA (n-C8:0CoA) -> CO2 + Coenzyme A + Decanoyl-CoA (n-C10:0CoA) + H2O + 2 Nicotinamide adenine dinucleotide phosphate | cytosol | 2.3.1.86 | ACC1 and ACB1 and FAS2 and FAS1 | -
FAS120COA: Fatty acyl CoA synthase  n C120CoA | Decanoyl-CoA (n-C10:0CoA) + 3 H+ + Malonyl CoA + 2 Nicotinamide adenine dinucleotide phosphate - reduced -> CO2 + Coenzyme A + Dodecanoyl-CoA (n-C12:0CoA) + H2O + 2 Nicotinamide adenine dinucleotide phosphate | cytosol | 2.3.1.86 | ACC1 and ACB1 and FAS2 and FAS1 | -
FAS140COA: Fatty acyl CoA synthase  n C140CoA | Dodecanoyl-CoA (n-C12:0CoA) + 3 H+ + Malonyl CoA + 2 Nicotinamide adenine dinucleotide phosphate - reduced -> CO2 + Coenzyme A + H2O + 2 Nicotinamide adenine dinucleotide phosphate + Tetradecanoyl-CoA (n-C14:0CoA) | cytosol | 2.3.1.86 | ACC1 and ACB1 and FAS2 and FAS1 | -
FAS160COA: Fatty acyl CoA synthase  n C160CoA | 3 H+ + Malonyl CoA + 2 Nicotinamide adenine dinucleotide phosphate - reduced + Tetradecanoyl-CoA (n-C14:0CoA) -> CO2 + Coenzyme A + H2O + 2 Nicotinamide adenine dinucleotide phosphate + Palmitoyl-CoA (n-C16:0CoA) | cytosol | 2.3.1.86 | ACC1 and ACB1 and FAS2 and FAS1 | -
FAS180COA: Fatty acyl CoA synthase  n C180CoA | 3 H+ + Malonyl CoA + 2 Nicotinamide adenine dinucleotide phosphate - reduced + Palmitoyl-CoA (n-C16:0CoA) -> CO2 + Coenzyme A + H2O + 2 Nicotinamide adenine dinucleotide phosphate + Stearoyl-CoA (n-C18:0CoA) | cytosol | 2.3.1.86 | ACC1 and ACB1 and FAS2 and FAS1 | -